Mismatch repair - Streptococcus pneumoniae AP200 (serotype 11A)
KEGG pathway snp03430
Organism: Streptococcus pneumoniae AP200 (serotype 11A) (Prokaryotes > Bacteria > Bacilli > Streptococcus)
Genes are placed on KEGG's reference pathway by orthology. The organism may not use every step.
Class: Genetic Information Processing > Replication and repair

## Genes
  SPAP_2122: Mismatch repair ATPase (MutS family) [K03555]
  SPAP_0426: Mismatch repair ATPase (MutS family) [K07456]
  SPAP_0227: DNA mismatch repair enzyme (predicted ATPase) [K03572]
  SPAP_1105: Superfamily I DNA and RNA helicase [K03657; EC 5.6.2.4]
  SPAP_1233: Exonuclease VII, large subunit [K03601; EC 3.1.11.6]
  SPAP_1232: Exonuclease VII small subunit [K03602; EC 3.1.11.6]
  SPAP_0598: Single-stranded DNA-specific exonuclease [K07462; EC 3.1.-.-]
  SPAP_1562: Single-stranded DNA-binding protein [K03111]
  SPAP_1929: Single-stranded DNA-binding protein [K03111]
  SPAP_0924: DNA polymerase III, alpha subunit [K02337; EC 2.7.7.7]
  SPAP_0321: DNA polymerase III, alpha subunit [K03763; EC 2.7.7.7]
  SPAP_0002: DNA polymerase sliding clamp subunit [K02338; EC 2.7.7.7]
  SPAP_0836: DNA polymerase III, gamma/tau subunits [K02343; EC 2.7.7.7]
  SPAP_0738: DNA polymerase III, delta subunit [K02340; EC 2.7.7.7]
  SPAP_0967: ATPase involved in DNA replication [K02341; EC 2.7.7.7]
  SPAP_1029: DNA polymerase III, epsilon subunit-like 3'-5' exonuclease [K02342; EC 2.7.7.7]
  SPAP_1076: NAD-dependent DNA ligase (contains BRCT domain type II) [K01972; EC 6.5.1.2]
  SPAP_1846: Site-specific DNA methylase [K06223; EC 2.1.1.72]
